model_Cauris2020 (icakin/Candidas): Phenylalanine, tyrosine and tryptophan biosynthesis
Organism: an organism or community that the file does not name
23 reactions and 18 genes.

reaction | equation | compartment | EC | gene rule | PMID
R02413__cyto: Shikimate + NADP+ <=> 3-Dehydroshikimate + NADPH + H+ | C00493_Shikimate + C00006_NADP+ <-> C00005_NADPH + C00080_H+ + C02637_3-Dehydroshikimate | cytoplasmic | 1.1.1.25, 1.1.1.282 | XP_085452194.1 | -
R01731__cyto: Oxaloacetate + L-Arogenate <=> L-Aspartate + Prephenate | C00036_Oxaloacetate + C00826_L-Arogenate <-> C00049_L-Aspartate + C00254_Prephenate | cytoplasmic | 2.6.1.57, 2.6.1.78 | XP_085453977.1 | -
R01730__cyto: Prephenate + NADP+ => 3-(4-Hydroxyphenyl)pyruvate + CO2 + NADPH + H+ | C00254_Prephenate + C00006_NADP+ -> C00005_NADPH + C01179_3-(4-Hydroxyphenyl)pyruvate + C00080_H+ + C00011 | cytoplasmic | 1.3.1.13 | XP_085452704.1 | -
R00734__cyto: L-Tyrosine + 2-Oxoglutarate <=> 3-(4-Hydroxyphenyl)pyruvate + L-Glutamate | C00082_L-Tyrosine + C00026_2-Oxoglutarate <-> C01179_3-(4-Hydroxyphenyl)pyruvate + C00025_L-Glutamate | cytoplasmic | 2.6.1.57, 2.6.1.5, 2.6.1.1, 2.6.1.9 | XP_085453977.1 or XP_085454906.1 or XP_085455205.1 | -
R00694__cyto: L-Phenylalanine + 2-Oxoglutarate <=> Phenylpyruvate + L-Glutamate | C00026_2-Oxoglutarate + C00079_L-Phenylalanine <-> C00166_Phenylpyruvate + C00025_L-Glutamate | cytoplasmic | 2.6.1.57, 2.6.1.5, 2.6.1.1, 2.6.1.9 | XP_085453977.1 or XP_085454906.1 or XP_085455205.1 | -
R01373__cyto: Prephenate => Phenylpyruvate + H2O + CO2 | C00254_Prephenate -> C00166_Phenylpyruvate + C00001 + C00011 | cytoplasmic | 4.2.1.91, 4.2.1.51 | XP_085452695.1 or XP_085454029.1 or XP_085454552.1 | -
R01826__cyto: Phosphoenolpyruvate + D-Erythrose 4-phosphate + H2O => 2-Dehydro-3-deoxy-D-arabino-heptonate 7-phosphate + Orthophosphate | C00074_Phosphoenolpyruvate + C00279_D-Erythrose 4-phosphate + C00001 -> C04691_2-Dehydro-3-deoxy-D-arabino-heptonate 7-phosphate + C00009_Orthophosphate | cytoplasmic | 2.5.1.54 | XP_085452333.1 or XP_085455548.1 | -
R03460__cyto: Phosphoenolpyruvate + Shikimate 3-phosphate <=> Orthophosphate + 5-O-(1-Carboxyvinyl)-3-phosphoshikimate | C00074_Phosphoenolpyruvate + C03175_Shikimate 3-phosphate <-> C00009_Orthophosphate + C01269_5-O-(1-Carboxyvinyl)-3-phosphoshikimate | cytoplasmic | 2.5.1.19 | XP_085452194.1 | -
R01714__cyto: 5-O-(1-Carboxyvinyl)-3-phosphoshikimate => Chorismate + Orthophosphate | C01269_5-O-(1-Carboxyvinyl)-3-phosphoshikimate -> C00251_Chorismate + C00009_Orthophosphate | cytoplasmic | 4.2.3.5 | XP_085453288.1 | -
R00986__cyto: Chorismate + L-Glutamine => Anthranilate + Pyruvate + L-Glutamate | C00251_Chorismate + C00064_L-Glutamine -> C00108_Anthranilate + C00022_Pyruvate + C00025_L-Glutamate | cytoplasmic | 4.1.3.27 | XP_085453208.1 or XP_085455708.1 | -
R01073__cyto: N-(5-Phospho-D-ribosyl)anthranilate + Diphosphate => Anthranilate + 5-Phospho-alpha-D-ribose 1-diphosphate | C00108_Anthranilate + C00119_5-Phospho-alpha-D-ribose 1-diphosphate -> C04302_N-(5-Phospho-D-ribosyl)anthranilate + C00013_Diphosphate | cytoplasmic | 2.4.2.18 | XP_085455450.1 | -
R03509__cyto: N-(5-Phospho-D-ribosyl)anthranilate <=> 1-(2-Carboxyphenylamino)-1-deoxy-D-ribulose 5-phosphate | C04302_N-(5-Phospho-D-ribosyl)anthranilate <-> C01302_1-(2-Carboxyphenylamino)-1-deoxy-D-ribulose 5-phosphate | cytoplasmic | 5.3.1.24 | - | -
R03508__cyto: 1-(2-Carboxyphenylamino)-1-deoxy-D-ribulose 5-phosphate => H2O + CO2 + Indoleglycerol phosphate | C01302_1-(2-Carboxyphenylamino)-1-deoxy-D-ribulose 5-phosphate -> C03506_Indoleglycerol phosphate + C00001 + C00011 | cytoplasmic | 1.1.1.50 | XP_085455708.1 | -
R02722__cyto: L-Serine + Indoleglycerol phosphate => L-Tryptophan + D-Glyceraldehyde 3-phosphate + H2O | C00065_L-Serine + C03506_Indoleglycerol phosphate -> C00078_L-Tryptophan + C00118_D-Glyceraldehyde 3-phosphate + C00001 | cytoplasmic | 4.2.1.20 | XP_085455034.1 | -
R02340__cyto: Indoleglycerol phosphate <=> Indole + D-Glyceraldehyde 3-phosphate | C03506_Indoleglycerol phosphate <-> C00463_Indole + C00118_D-Glyceraldehyde 3-phosphate | cytoplasmic | 4.1.2.8, 4.2.1.20 | XP_085455034.1 | -
R00674__cyto: L-Serine + Indole => L-Tryptophan + H2O | C00065_L-Serine + C00463_Indole -> C00078_L-Tryptophan + C00001 | cytoplasmic | 4.2.1.122, 4.2.1.20 | XP_085455034.1 | -
R00985__cyto: Chorismate + Ammonia => Anthranilate + Pyruvate + H2O | C00014_Ammonia + C00251_Chorismate -> C00108_Anthranilate + C00022_Pyruvate + C00001 | cytoplasmic | 4.1.3.27 | XP_085453208.1 or XP_085455708.1 | -
R01715__cyto: Chorismate => Prephenate | C00251_Chorismate -> C00254_Prephenate | cytoplasmic | 5.4.99.5 | XP_085455506.1 | -
R03083__cyto: 2-Dehydro-3-deoxy-D-arabino-heptonate 7-phosphate => 3-Dehydroquinate + Orthophosphate | C04691_2-Dehydro-3-deoxy-D-arabino-heptonate 7-phosphate -> C00944_3-Dehydroquinate + C00009_Orthophosphate | cytoplasmic | 4.2.3.4 | XP_085452194.1 | -
R03084__cyto: 3-Dehydroquinate => 3-Dehydroshikimate + H2O | C00944_3-Dehydroquinate -> C02637_3-Dehydroshikimate + C00001 | cytoplasmic | 4.2.1.10 | XP_085452194.1 or XP_085454489.1 | -
R02412__cyto: ATP + Shikimate => ADP + Shikimate 3-phosphate | C00002_ATP + C00493_Shikimate -> C00008_ADP + C03175_Shikimate 3-phosphate | cytoplasmic | 2.7.1.71 | XP_085452194.1 | -
R00691__cyto: L-Arogenate => L-Phenylalanine + H2O + CO2 | C00826_L-Arogenate -> C00079_L-Phenylalanine + C00001 + C00011 | cytoplasmic | 4.2.1.91, 4.2.1.51 | XP_085452695.1 or XP_085454029.1 or XP_085454552.1 | -
R01872__cyto: Quinate + NAD+ => 3-Dehydroquinate + NADH + H+ | C00003_NAD+ + C00296_Quinate -> C00944_3-Dehydroquinate + C00004_NADH + C00080_H+ | cytoplasmic | 1.1.1.24, 1.1.1.282 | XP_085454259.1 | -